iAF1260 (Alef125/Biology): Lipopolysaccharide Biosynthesis / Recycling
Organism: an organism or community that the file does not name
68 reactions.
The model file names no subsystems; reactions are grouped by the subsystem or pathway that their identifiers have in BiGG, VMH, KEGG or MetaCyc, so a group may be only a fragment of its pathway.

1. Enterobacterial common antigen transferase (flippase, cytoplasm to periplasm) (ECAtpp)
   Undecaprenyl-diphospho N-acetylglucosamine-N-acetylmannosaminuronate-N-acetamido-4,6-dideoxy-D-galactose [cytosol] -> Undecaprenyl-diphospho N-acetylglucosamine-N-acetylmannosaminuronate-N-acetamido-4,6-dideoxy-D-galactose [periplasm]

2. Enterobacterial common antigen polymerase (periplasm) (ECAP1pp)
   2 Undecaprenyl-diphospho N-acetylglucosamine-N-acetylmannosaminuronate-N-acetamido-4,6-dideoxy-D-galactose -> (enterobacterial common antigen)x2 undecaprenyl-diphosphate + H+ + Undecaprenyl diphosphate  (periplasm)

3. Enterobacterial common antigen polymerase (periplasm) (ECAP2pp)
   (enterobacterial common antigen)x2 undecaprenyl-diphosphate + Undecaprenyl-diphospho N-acetylglucosamine-N-acetylmannosaminuronate-N-acetamido-4,6-dideoxy-D-galactose -> (enterobacterial common antigen)x3 undecaprenyl-diphosphate + H+ + Undecaprenyl diphosphate  (periplasm)

4. Enterobacterial common antigen polymerase (periplasm) (ECAP3pp)
   (enterobacterial common antigen)x3 undecaprenyl-diphosphate + Undecaprenyl-diphospho N-acetylglucosamine-N-acetylmannosaminuronate-N-acetamido-4,6-dideoxy-D-galactose -> (enterobacterial common antigen)x4 undecaprenyl-diphosphate + H+ + Undecaprenyl diphosphate  (periplasm)

5. Enterobacterial common antigen (x4) O-antigen ligase (periplasm) (ECA4OALpp)
   (enterobacterial common antigen)x4 undecaprenyl-diphosphate + Core oligosaccharide lipid A -> Undecaprenyl diphosphate + (enterobacterial common antigen)x4 core oligosaccharide lipid A + H+  (periplasm)

6. Enterobacterial common antigen (x4) core oligosaccharide lipid A transport (periplasm to extracellular) (ECA4COLIPAtex)
   (enterobacterial common antigen)x4 core oligosaccharide lipid A [periplasm] -> (enterobacterial common antigen)x4 core oligosaccharide lipid A [extracellular space]

7. 3-deoxy -D-manno-octulosonic -acid 8-phosphate synthase (KDOPS), EC 2.5.1.55
   D-Arabinose 5-phosphate + H2O + Phosphoenolpyruvate -> 3-Deoxy-D-manno-octulosonate 8-phosphate + Phosphate  (cytosol)

8. 3-deoxy-manno-octulosonate-8-phosphatase (KDOPP), EC 3.1.3.45
   3-Deoxy-D-manno-octulosonate 8-phosphate + H2O -> 3-Deoxy-D-manno-2-octulosonate + Phosphate  (cytosol)

9. 3-deoxy-manno-octulosonate cytidylyltransferase (KDOCT2), EC 2.7.7.38
   3-Deoxy-D-manno-2-octulosonate + CTP C9H12N3O14P3 -> CMP-3-deoxy-D-manno-octulosonate + Diphosphate  (cytosol)

10. 3-deoxy-D-manno-octulosonic acid transferase (MOAT), EC 2.4.99.12
   2,3,2'3'-Tetrakis(beta-hydroxymyristoyl)-D-glucosaminyl-1,6-beta-D-glucosamine 1,4'-bisphosphate + CMP-3-deoxy-D-manno-octulosonate -> KDO-lipid IV(A) + CMP C9H12N3O8P + H+  (cytosol)

11. 3-deoxy-D-manno-octulosonic acid transferase (MOAT2), EC 2.4.99.13
   CMP-3-deoxy-D-manno-octulosonate + KDO-lipid IV(A) -> CMP C9H12N3O8P + H+ + KDO(2)-lipid IV(A)  (cytosol)

12. Endotoxin Synthesis (lauroyl transferase) (EDTXS1), EC 2.3.1.241
   KDO(2)-lipid IV(A) + Dodecanoyl-ACP (n-C12:0ACP) -> KDO(2)-lipid IV(A) with laurate + ACP  (cytosol)

13. UDP-N-acetylglucosamine acyltransferase (UAGAAT_f), EC 2.3.1.129
   (R)-3-Hydroxytetradecanoyl-[acyl-carrier protein] + UDP-N-acetyl-D-glucosamine <-> UDP-3-O-(3-hydroxytetradecanoyl)-N-acetylglucosamine + ACP  (cytosol)

14. UDP-3-O-acetylglucosamine deacetylase (UHGADA), EC 3.5.1.108
   H2O + UDP-3-O-(3-hydroxytetradecanoyl)-N-acetylglucosamine -> Acetate + UDP-3-O-(3-hydroxytetradecanoyl)-D-glucosamine  (cytosol)

15. UDP-3-O-(3-hydroxymyristoyl)glucosamine acyltransferase (U23GAAT), EC 2.3.1.191
   UDP-3-O-(3-hydroxytetradecanoyl)-D-glucosamine + (R)-3-Hydroxytetradecanoyl-[acyl-carrier protein] -> ACP + H+ + UDP-2,3-bis(3-hydroxytetradecanoyl)glucosamine  (cytosol)

16. Lipid A disaccaride synthase (LPADSS), EC 2.4.1.182
   2,3-Bis(3-hydroxytetradecanoyl)-beta-D-glucosaminyl 1-phosphate + UDP-2,3-bis(3-hydroxytetradecanoyl)glucosamine -> Lipid A Disaccharide + H+ + UDP C9H11N2O12P2  (cytosol)

17. Tetraacyldisaccharide 4'kinase (TDSK), EC 2.7.1.130
   ATP C10H12N5O13P3 + Lipid A Disaccharide -> ADP C10H12N5O10P2 + H+ + 2,3,2'3'-Tetrakis(beta-hydroxymyristoyl)-D-glucosaminyl-1,6-beta-D-glucosamine 1,4'-bisphosphate  (cytosol)

18. UDP-sugar hydrolase (USHD), EC 3.6.1.54
   H2O + UDP-2,3-bis(3-hydroxytetradecanoyl)glucosamine -> 2 H+ + 2,3-Bis(3-hydroxytetradecanoyl)-beta-D-glucosaminyl 1-phosphate + UMP C9H11N2O9P  (cytosol)

19. Endotoxin Synthesis (myristoyl transferase) (EDTXS2), EC 2.3.1.243
   KDO(2)-lipid IV(A) with laurate + Myristoyl-ACP (n-C14:0ACP) -> KDO(2)-lipid (A) + ACP  (cytosol)

20. Heptosyltransferase I (LPS core synthesis) (HEPT1), EC 2.4
   adphep-LD + KDO(2)-lipid (A) -> Heptosyl-kdo2-lipidA + ADP C10H12N5O10P2 + H+  (cytosol)

21. Heptosyltransferase II (LPS core synthesis) (HEPT2), EC 2
   adphep-LD + Heptosyl-kdo2-lipidA -> ADP C10H12N5O10P2 + H+ + Heptosyl-heptosyl-kdo2-lipidA  (cytosol)

22. LPS heptose kinase I (LPS core synthesis) (HEPK1)
   Heptosyl-heptosyl-kdo2-lipidA + ATP C10H12N5O13P3 -> Phospho-heptosyl-heptosyl-kdo2-lipidA + ADP C10H12N5O10P2 + H+  (cytosol)

23. Heptosyltransferase III (LPS core synthesis) (HEPT3)
   adphep-LD + Phospho-heptosyl-heptosyl-kdo2-lipidA -> ADP C10H12N5O10P2 + H+ + Heptosyl-phospho-heptosyl-heptosyl-kdo2-lipidA  (cytosol)

24. LPS heptose kinase II (LPS core synthesis) (HEPK2)
   Heptosyl-phospho-heptosyl-heptosyl-kdo2-lipidA + ATP C10H12N5O13P3 -> Phospho-heptosyl-phospho-heptosyl-heptosyl-kdo2-lipidA + ADP C10H12N5O10P2 + H+  (cytosol)

25. 3-deoxy-D-manno-octulosonic acid transferase III (LPS core biosynthesis) (MOAT3C)
   CMP-3-deoxy-D-manno-octulosonate + Phospho-heptosyl-phospho-heptosyl-heptosyl-kdo2-lipidA -> Kdo-phospho-heptosyl-phospho-heptosyl-heptosyl-kdo2-lipidA + CMP C9H12N3O8P + H+  (cytosol)

26. Rhamnosyltransferase I (LPS core biosynthesis) (RHAT1)
   DTDP-L-rhamnose + Kdo-phospho-heptosyl-phospho-heptosyl-heptosyl-kdo2-lipidA -> DTDP C10H13N2O11P2 + H+ + Inner core oligosaccharide lipid A (E coli)  (cytosol)

27. Glucosyltransferase I (LPS core synthesis) (GLCTR1)
   Inner core oligosaccharide lipid A (E coli) + UDPglucose -> Glucosyl-inner core oligosaccharide lipid A + H+ + UDP C9H11N2O12P2  (cytosol)

28. Galactosyltransferase I (LPS core synthesis) (GALT1)
   Glucosyl-inner core oligosaccharide lipid A + UDPglucose -> Galactosyl-glucosyl-inner core oligosaccharide lipid A + H+ + UDP C9H11N2O12P2  (cytosol)

29. Glucosyltransferase II (LPS core synthesis) (GLCTR2)
   Galactosyl-glucosyl-inner core oligosaccharide lipid A + UDPglucose -> Glucosyl-galactosyl-glucosyl-inner core oligosaccharide lipid A + H+ + UDP C9H11N2O12P2  (cytosol)

30. Glucosyltransferase III (LPS core synthesis) (GLCTR3)
   Glucosyl-galactosyl-glucosyl-inner core oligosaccharide lipid A + UDPglucose -> Glucosyl-glucosyl-galactosyl-glucosyl-inner core oligosaccharide lipid A + H+ + UDP C9H11N2O12P2  (cytosol)

31. Heptosyltransferase IV (LPS core synthesis) (HEPT4), EC 2.4.1.56
   adphep-LD + Glucosyl-glucosyl-galactosyl-glucosyl-inner core oligosaccharide lipid A -> ADP C10H12N5O10P2 + Core oligosaccharide lipid A + H+  (cytosol)

32. Core oligosaccharide lipid A transport via ABC system (periplasm) (COLIPAabcpp)
   Core oligosaccharide lipid A [cytosol] + ATP C10H12N5O13P3 [cytosol] + H2O [cytosol] -> Core oligosaccharide lipid A [periplasm] + ADP C10H12N5O10P2 [cytosol] + H+ [cytosol] + Phosphate [cytosol]

33. Core oligosaccharide lipid A transport via vector (periplasm to extracellular) (COLIPAtex)
   Core oligosaccharide lipid A [periplasm] -> Core oligosaccharide lipid A [extracellular space]

34. Core oligosaccharide lipid A:hexadecanoate transferase (n-C16:0) (extracellular membrane) (LIPAHT2ex)
   Core oligosaccharide lipid A + H+ + Hexadecanoate (n-C16:0) -> H2O + Hepta-acylated core oligosaccharide lipid A (E. coli)  (extracellular space)

35. LA4NTpp
   Undecaprenyl phosphate-4-amino-4-deoxy-L-arabinose + Core oligosaccharide lipid A -> Undecaprenyl phosphate + 4-Amino-4-deoxy-L-arabinose modified core oligosaccharide lipid A  (periplasm)

36. Arabinose modified core oligosaccharide lipid A transport via vector (periplasm to extracellular) (ACOLIPAtex)
   4-Amino-4-deoxy-L-arabinose modified core oligosaccharide lipid A [periplasm] -> 4-Amino-4-deoxy-L-arabinose modified core oligosaccharide lipid A [extracellular space]

37. Undecaprenyl phosphate transport (cytoplasm to periplasm) (UDCPPtppi)
   Undecaprenyl phosphate [periplasm] -> Undecaprenyl phosphate [cytosol]

38. Undecaprenyl phosphate-L-Ara4FN transferase (UPLA4FNT)
   Undecaprenyl phosphate + Uridine 5''-diphospho-{beta}-4-deoxy-4-formamido-L-arabinose -> Undecaprenyl phosphate-4-amino-4-formyl-L-arabinose + UDP C9H11N2O12P2  (cytosol)

39. Undecaprenyl phosphate-L-Ara4FN formylase (UPLA4FNF)
   Undecaprenyl phosphate-4-amino-4-formyl-L-arabinose + H2O -> Formate + Undecaprenyl phosphate-4-amino-4-deoxy-L-arabinose  (cytosol)

40. Transport (cytoplasm to periplasm) (ULA4Ntppi)
   Undecaprenyl phosphate-4-amino-4-deoxy-L-arabinose [cytosol] -> Undecaprenyl phosphate-4-amino-4-deoxy-L-arabinose [periplasm]

41. O16 anitgen (x4) ligase (periplasm) (O16A4Lpp)
   (O16 antigen)x4 undecaprenyl diphosphate + Core oligosaccharide lipid A -> H+ + (O16 antigen)x4 core oligosaccharide lipid A + Undecaprenyl diphosphate  (periplasm)

42. O16 antigen (x4) core oligosaccharide lipid A transport (periplasm to extracellular) (O16A4COLIPAtex)
   (O16 antigen)x4 core oligosaccharide lipid A [periplasm] -> (O16 antigen)x4 core oligosaccharide lipid A [extracellular space]

43. Lipid A transport via ABC system (periplasm) (LIPAabcpp)
   ATP C10H12N5O13P3 [cytosol] + H2O [cytosol] + KDO(2)-lipid (A) [cytosol] -> KDO(2)-lipid (A) [periplasm] + ADP C10H12N5O10P2 [cytosol] + H+ [cytosol] + Phosphate [cytosol]

44. Lipid A transport via vector (periplasm to extracellular) (LIPAtex)
   KDO(2)-lipid (A) [periplasm] -> KDO(2)-lipid (A) [extracellular space]

45. Lipid A:hexadecanoate transferase (n-C16:0) (extracellular membrane) (LIPAHTex)
   H+ + Hexadecanoate (n-C16:0) + KDO(2)-lipid (A) -> H2O + Hepta-acylated KDO(2)-lipid (A)  (extracellular space)

46. Phosphoethanolamine transferase (c-C16:1) (PETNT161pp)
   KDO(2)-lipid (A) + Phosphatidylethanolamine (dihexadec-9enoyl, n-C16:1) -> 1,2-Diacyl-sn-glycerol (dihexadec-9-enoyl, n-C16:1) + Phosphoethanolamine KDO(2)-lipid (A)  (periplasm)

47. Phosphoethanolamine lipid A transport via vector (periplasm to extracellular) (ENLIPAtex)
   Phosphoethanolamine KDO(2)-lipid (A) [periplasm] -> Phosphoethanolamine KDO(2)-lipid (A) [extracellular space]

48. Phosphoethanolamine transferase (c-C16:1) (PETNT181pp)
   KDO(2)-lipid (A) + Phosphatidylethanolamine (dioctadec-11-enoyl, n-C18:1) -> 1,2-Diacyl-sn-glycerol (dioctadec-11-enoyl, n-C18:1) + Phosphoethanolamine KDO(2)-lipid (A)  (periplasm)

49. Endotoxin Synthesis (palmitoleoyl ACP) (EDTXS3)
   Cis-hexadec-9-enoyl-[acyl-carrier protein] (n-C16:1) + KDO(2)-lipid IV(A) -> KDO(2)-lipid IV(A) with palmitoleoyl + ACP  (cytosol)

50. Endotoxin Synthesis (myristoyl transferase) (EDTXS4)
   KDO(2)-lipid IV(A) with palmitoleoyl + Myristoyl-ACP (n-C14:0ACP) -> Cold adapted KDO(2)-lipid (A) + ACP  (cytosol)

51. Lipid (cold) A transport via ABC system (periplasm) (LIPACabcpp)
   ATP C10H12N5O13P3 [cytosol] + H2O [cytosol] + Cold adapted KDO(2)-lipid (A) [cytosol] -> ADP C10H12N5O10P2 [cytosol] + H+ [cytosol] + Cold adapted KDO(2)-lipid (A) [periplasm] + Phosphate [cytosol]

52. Cold lipid A transport via vector (periplasm to extracellular) (CLIPAtex)
   Cold adapted KDO(2)-lipid (A) [periplasm] -> Cold adapted KDO(2)-lipid (A) [extracellular space]

53. Rhamanosyl-N-acetylglucosamyl-undecaprenyl diphosphate O-acetyltransferase (LPS O16 antigen biosynthesis) (O16AT)
   Rhamanosyl-N-acetylglucosamyl-undecaprenyl diphosphate + Acetyl-CoA -> O-acetyl-rhamanosyl-N-acetylglucosamyl-undecaprenyl diphosphate + CoA  (cytosol)

54. Glucosyltransferase I (LPS O16 antigen biosynthesis) (O16GLCT1)
   O-acetyl-rhamanosyl-N-acetylglucosamyl-undecaprenyl diphosphate + UDPglucose -> Glucosyl-O-acetyl-rhamanosyl-N-acetylglucosamyl-undecaprenyl diphosphate + H+ + UDP C9H11N2O12P2  (cytosol)

55. Galactofuranosyltransferase (LPS O16 antigen biosynthesis) (O16GALFT)
   Glucosyl-O-acetyl-rhamanosyl-N-acetylglucosamyl-undecaprenyl diphosphate + UDP-D-galacto-1,4-furanose -> Galactofuranosyl-glucosyl-O-acetyl-rhamanosyl-N-acetylglucosamyl-undecaprenyl diphosphate + H+ + UDP C9H11N2O12P2  (cytosol)

56. Glucosyltransferase II (LPS O16 antigen biosynthesis) (O16GLCT2)
   Galactofuranosyl-glucosyl-O-acetyl-rhamanosyl-N-acetylglucosamyl-undecaprenyl diphosphate + UDPglucose -> H+ + O16 antigen undecaprenyl diphosphate + UDP C9H11N2O12P2  (cytosol)

57. O16 antigen (flippase, cytoplasm to periplasm) (O16AUNDtpp)
   O16 antigen undecaprenyl diphosphate [cytosol] -> O16 antigen undecaprenyl diphosphate [periplasm]

58. O16 antigen polymerase (periplasm) (O16AP1pp)
   2 O16 antigen undecaprenyl diphosphate -> (O16 antigen)x2 undecaprenyl diphosphate + H+ + Undecaprenyl diphosphate  (periplasm)

59. O16 antigen polymerase (periplasm) (O16AP2pp)
   (O16 antigen)x2 undecaprenyl diphosphate + O16 antigen undecaprenyl diphosphate -> (O16 antigen)x3 undecaprenyl diphosphate + H+ + Undecaprenyl diphosphate  (periplasm)

60. O16 antigen polymerase (periplasm) (O16AP3pp)
   (O16 antigen)x3 undecaprenyl diphosphate + O16 antigen undecaprenyl diphosphate -> H+ + (O16 antigen)x4 undecaprenyl diphosphate + Undecaprenyl diphosphate  (periplasm)

61. Sedoheptulose 7-phosphate isomerase (S7PI), EC 5.3.1.28
   Sedoheptulose 7-phosphate -> D-Glycero-D-manno-heptose 7-phosphate  (cytosol)

62. D-glycero-D-manno-heptose 7-phosphate kinase (GMHEPK)
   D-Glycero-D-manno-heptose 7-phosphate + ATP C10H12N5O13P3 -> D-Glycero-D-manno-heptose 1,7-bisphosphate + ADP C10H12N5O10P2 + H+  (cytosol)

63. D-glycero-D-manno-heptose 1,7-bisphosphate phosphatase (GMHEPPA)
   D-Glycero-D-manno-heptose 1,7-bisphosphate + H2O -> D-Glycero-D-manno-heptose 1-phosphate + Phosphate  (cytosol)

64. D-glycero-D-manno-hepose 1-phosphate adenyltransferase (GMHEPAT), EC 2.7.7.70
   D-Glycero-D-manno-heptose 1-phosphate + ATP C10H12N5O13P3 + H+ -> adphep-DD + Diphosphate  (cytosol)

65. ADP-D-glycero-D-manno-heptose epimerase (AGMHE), EC 5.1.3.20
   adphep-DD -> adphep-LD  (cytosol)

66. UDP-glucuronate C-4'' decarboxylase (UDPGDC), EC 1.1.1.305
   NAD+ + UDP-D-glucuronate -> UDP-4-keto-pyranose + CO2 + NADH  (cytosol)

67. UDP-4''-ketopentose:UDP-4-amino-4-deoxy-L-arabinose aminotransferase (UDPKAAT_f), EC 2.6.1.87
   glu-L + UDP-4-keto-pyranose <-> Uridine 5''-diphospho-{beta}-4-deoxy-4-amino-L-arabinose + 2-Oxoglutarate  (cytosol)

68. UDP-L-Ara4N formyltransferase (ULA4NFT), EC 2.1.2.13
   10-Formyltetrahydrofolate + Uridine 5''-diphospho-{beta}-4-deoxy-4-amino-L-arabinose -> Uridine 5''-diphospho-{beta}-4-deoxy-4-formamido-L-arabinose + H+ + 5,6,7,8-Tetrahydrofolate  (cytosol)